KBase model GCF_001456065.2: Histidine metabolism
Organism: Clostridium butyricum
12 reactions and 15 genes.
The model file names no subsystems; reactions are grouped by the subsystem or pathway that their identifiers have in BiGG, VMH, KEGG or MetaCyc, so a group may be only a fragment of its pathway.

1. 5-Amino-2-oxopentanoate:2-oxoglutarate aminotransferase, EC 2.6.1.9
   2-Oxoglutarate + L-histidinol-phosphate <=> L-Glutamate + imidazole acetol-phosphate  (cytosol)
   Genes: ATN24_RS09565 and ATN24_RS13710

2. N-Formyl-L-glutamate amidohydrolase, EC 3.5.1.68
   H2O + N-Formyl-L-glutamate <=> L-Glutamate + Formate  (cytosol)
   Genes: ATN24_RS19350

3. 1-(5-phospho-D-ribosyl)-ATP:diphosphate phospho-alpha-D-ribosyl-transferase, EC 2.4.2.17
   ATP + PRPP => PPi + H+ + Phosphoribosyl-ATP  (cytosol)
   Genes: ATN24_RS13720 or ATN24_RS13725

4. Phosphoribosyl-ATP pyrophosphohydrolase, EC 3.6.1.31
   H2O + Phosphoribosyl-ATP => PPi + 2 H+ + Phosphoribosyl-AMP  (cytosol)
   Genes: ATN24_RS13680 and ATN24_RS13685

5. 1-(5-phospho-D-ribosyl)-AMP 1,6-hydrolase, EC 3.5.4.19
   H2O + Phosphoribosyl-AMP <=> phosphoribosylformiminoaicar-phosphate  (cytosol)
   Genes: ATN24_RS13680 and ATN24_RS13685

6. N-(5'-Phospho-D-ribosylformimino)-5-amino-1- (5''-phospho-D-ribosyl)-4-imidazolecarboxamide ketol-isomerase, EC 5.3.1.16
   H+ + phosphoribosylformiminoaicar-phosphate <=> phosphoribulosylformimino-AICAR-phosphate  (cytosol)
   Genes: ATN24_RS13695

7. Imidazole-glycerol-3-phosphate synthase, EC 2.4.2.-, 4.1.3.-, 4.3.2.10
   L-Glutamine + phosphoribulosylformimino-AICAR-phosphate => L-Glutamate + 2 H+ + D-erythro-imidazol-glycerol-phosphate + AICAR  (cytosol)
   Genes: ATN24_RS13690 and ATN24_RS13700

8. D-erythro-1-(Imidazol-4-yl)glycerol 3-phosphate hydro-lyase, EC 4.2.1.19
   D-erythro-imidazol-glycerol-phosphate => H2O + imidazole acetol-phosphate  (cytosol)
   Genes: ATN24_RS13705

9. L-Histidinol-phosphate phosphohydrolase, EC 3.1.3.15
   H2O + L-histidinol-phosphate => Phosphate + L-Histidinol  (cytosol)
   Genes: ATN24_RS08710 and ATN24_RS08700

10. L-Histidinol:NAD+ oxidoreductase, EC 1.1.1.23
   NAD + L-Histidinol <=> NADH + H+ + L-Histidinal  (cytosol)
   Genes: ATN24_RS13715

11. L-Histidinal:NAD+ oxidoreductase, EC 1.1.1.23
   H2O + NAD + L-Histidinal => NADH + 2 H+ + L-Histidine  (cytosol)
   Genes: ATN24_RS13715

12. Imidazole acetaldehyde:NAD+ oxidoreductase, EC 1.2.1.3
   H2O + NAD + Imidazole acetaldehyde => NADH + 2 H+ + 4-Imidazoleacetate  (cytosol)
   Genes: ATN24_RS12345

Genes: ATN24_RS09565, ATN24_RS13710, ATN24_RS13720, ATN24_RS13725, ATN24_RS08710, ATN24_RS08700, ATN24_RS13715, ATN24_RS19350, ATN24_RS13680, ATN24_RS13685, ATN24_RS13695, ATN24_RS13690, ATN24_RS13700, ATN24_RS12345, ATN24_RS13705